1,3-dimethylbenzene degradation to 3-methylbenzoate in an organism or community that the file does not name
Subsystem of BL7 (wtscott31/megasphaera-mjr8396c-gem), a genome-scale metabolic model of an organism or community that the file does not name. It holds 7 reactions and 2 genes.

1. 4-hydroxybenzaldehyde:NAD+ oxidoreductase, EC 1.2.1.28
   H2O + NAD + p-Hydroxybenzaldehyde <=> 2 H+ + NADH + 4-Hydroxybenzoate  (cytosol)
   Genes: APHX01000023_1_130 or APHX01000023_1_75
   KEGG R01293; MetaNetX MNXR105209

2. Benzaldehyde:NAD+ oxidoreductase, EC 1.2.1.29
   H2O + NAD + Benzaldehyde <=> 2 H+ + NADH + Benzoate  (cytosol)
   Genes: APHX01000023_1_130 or APHX01000023_1_75
   KEGG R01419, R01486; MetaNetX MNXR96365

3. p-Methylbenzaldehyde:NADP+ oxidoreductase, EC 1.2.1.28
   H2O + NADP + p-Tolualdehyde <=> 2 H+ + NADPH + Toluate  (cytosol)
   KEGG R05289; MetaNetX MNXR109459

4. rxn03934, EC 1.2.1.28
   H2O + NADP + o-Tolualdehyde <=> 2 H+ + NADPH + o-Toluate  (cytosol)
   KEGG R05663; MetaNetX MNXR109745

5. rxn03935, EC 1.2.1.28
   H2O + NADP + m-Tolualdehyde <=> 2 H+ + NADPH + m-toluate  (cytosol)
   KEGG R05664; MetaNetX MNXR109746

6. Benzaldehyde dehydrogenase, EC 1.2.1.28
   H2O + NAD + m-Tolualdehyde <=> 2 H+ + NADH + m-toluate  (cytosol)
   MetaNetX MNXR94915

7. 3-hydroxybenzaldehyde:NAD+ oxidoreductase, EC 1.2.1.28
   H2O + NAD + 3-Hydroxybenzaldehyde <=> 2 H+ + NADH + 3-Hydroxybenzoate  (cytosol)
   Genes: APHX01000023_1_130 or APHX01000023_1_75
   KEGG R07667; MetaNetX MNXR111262